Redox Metabolism in an organism or community that the file does not name
Subsystem of SRR9220767.asm1 (Gibbons-Lab/2021_microbiome_course_data), a genome-scale metabolic model of an organism or community that the file does not name. It holds 4 reactions and 5 genes.
The model file names no subsystems; reactions are grouped by the subsystem or pathway that their identifiers have in BiGG, VMH, KEGG or MetaCyc, so a group may be only a fragment of its pathway.

1. Aldehyde dehydrogenase  formaldehyde  NAD (ALDD1), EC 1.2.1.46
   Formaldehyde + H2O + NAD+ -> Formate + 2 H+ + NADH  (cytosol)
   Genes: k141_33_12 or k141_34_45 or k141_34_96

2. Nitronate Monooxygenase (NMO)
   Ethanolamine + Reduced FMN + O2 -> Acetaldehyde + FMN C17H19N4O9P + Nitrite + 6 H+  (cytosol)

3. CMCBTFL
   Carboxymycobactin T (R=8 carbon, final carbon is carboxyl group) [cytosol] + Iron (Fe3+) [extracellular space] -> Iron(III) chelated carboxymycobactin T (R=8 carbon, final carbon is carboxyl group) [cytosol]
   Genes: k141_36_213 and k141_41_189

4. CMCBTFU
   Iron(III) chelated carboxymycobactin T (R=8 carbon, final carbon is carboxyl group) -> Carboxymycobactin T (R=8 carbon, final carbon is carboxyl group) + Iron (Fe3+) + H+  (cytosol)
   Genes: k141_36_213 and k141_41_189